Pathway: Nucleotide excision repair - Bacillus anthracis Ames Ancestor
KEGG pathway bar03420
Organism: Bacillus anthracis Ames Ancestor (Prokaryotes > Bacteria > Bacilli > Bacillus)
The steps and any description are KEGG's general ones. This genome's genes are matched to them by orthology.
Class: Genetic Information Processing > Replication and repair

[Genes]
mfd (GBAA_0052): transcription-repair coupling factor [K03723; EC 5.6.2.4]
uvrA (GBAA_5395): excinuclease ABC, A subunit [K03701]
uvrB (GBAA_5396): excinuclease ABC, B subunit [K03702]
uvrC (GBAA_4757): excinuclease ABC, C subunit [K03703]
pcrA (GBAA_0305): ATP-dependent DNA helicase PcrA [K03657; EC 5.6.2.4]
GBAA_1040: helicase, UvrD/Rep family [K03657; EC 5.6.2.4]
GBAA_2814: uvrD/Rep helicase family protein [K03657; EC 5.6.2.4]
GBAA_1239: ATP-dependent DNA helicase, UvrD/REP family [K03657; EC 5.6.2.4]
polA (GBAA_4831): DNA polymerase I [K02335; EC 2.7.7.7]
ligA (GBAA_0306): DNA ligase, NAD-dependent [K01972; EC 6.5.1.2]
